Generic genome-scale metabolic model of Homo sapiens (QuantitativeBiology/ai-hackathon-humangem): Beta oxidation of unsaturated fatty acids (n-9) (mitochondrial)
Organism: Homo sapiens
21 reactions and 12 genes.

1. medium-chain acyl-CoA dehydrogenase ((13Z)-docosenoyl-CoA) (MAR03218), EC 1.3.8.7, 1.3.8.8, 1.3.8.9, 1.3.99.-
   (13Z)-docosenoyl-CoA + FAD -> FADH2 + trans,cis-2,13-docosadienoyl-CoA  (mitochondria)
   Genes: ACADVL or ACADL or ACADM or ACAD9

2. hydroxyacyl-CoA dehydrogenase trifunctional multienzyme complex (MAR03219), EC 4.2.1.17
   H2O + trans,cis-2,13-docosadienoyl-CoA -> 3(S)-hydroxy-13-cis-docosenoyl-CoA  (mitochondria)
   Genes: HADHA

3. 3-hydroxyacyl-CoA dehydrogenase (3(S)-hydroxy-13-cis-docosenoyl-CoA) (MAR03220), EC 1.1.1.35, 1.1.1.211
   3(S)-hydroxy-13-cis-docosenoyl-CoA + NAD+ -> 3-oxo-13cis-docosenoyl-CoA + H+ + NADH  (mitochondria)
   Genes: HSD17B10 and HADHA and HADH

4. acetyl-CoA C-acyltransferase (3-oxo-13cis-docosenoyl-CoA) (MAR03221), EC 2.3.1.16, 1.1.1.211
   3-oxo-13cis-docosenoyl-CoA + CoA -> (11Z)-eicosenoyl-CoA + acetyl-CoA  (mitochondria)
   Genes: HADHA and HADHB and ACAA2

5. medium-chain acyl-CoA dehydrogenase ((11Z)-eicosenoyl-CoA) (MAR03222), EC 1.3.8.7, 1.3.8.8, 1.3.8.9, 1.3.99.-
   (11Z)-eicosenoyl-CoA + FAD -> FADH2 + trans,cis-2,11-eicosadienoyl-CoA  (mitochondria)
   Genes: ACADVL or ACADL or ACADM or ACAD9

6. hydroxyacyl-CoA dehydrogenase trifunctional multienzyme complex (MAR03223), EC 4.2.1.17
   H2O + trans,cis-2,11-eicosadienoyl-CoA -> 3(S)-hydroxy-11-cis-eicosenoyl-CoA  (mitochondria)
   Genes: HADHA

7. 3-hydroxyacyl-CoA dehydrogenase (3(S)-hydroxy-11-cis-eicosenoyl-CoA) (MAR03224), EC 1.1.1.35, 1.1.1.211
   3(S)-hydroxy-11-cis-eicosenoyl-CoA + NAD+ -> 3-oxo-11-cis-eicosenoyl-CoA + H+ + NADH  (mitochondria)
   Genes: HSD17B10 and HADHA and HADH

8. acetyl-CoA C-acyltransferase (3-oxo-11-cis-eicosenoyl-CoA) (MAR03225), EC 2.3.1.16, 1.1.1.211
   3-oxo-11-cis-eicosenoyl-CoA + CoA -> acetyl-CoA + oleoyl-CoA  (mitochondria)
   Genes: HADHA and HADHB and ACAA2

9. medium-chain acyl-CoA dehydrogenase (oleoyl-CoA) (MAR03226), EC 1.3.8.7, 1.3.8.8, 1.3.8.9, 1.3.99.-
   FAD + oleoyl-CoA -> FADH2 + trans,cis-octadeca-2,9-dienoyl-CoA  (mitochondria)
   Genes: ACADVL or ACADL or ACADM or ACAD9

10. hydroxyacyl-CoA dehydrogenase trifunctional multienzyme complex (MAR03227), EC 4.2.1.17
   H2O + trans,cis-octadeca-2,9-dienoyl-CoA -> (S)-3-hydroxyoleyleoyl-CoA  (mitochondria)
   Genes: HADHA

11. 3-hydroxyacyl-CoA dehydrogenase ((S)-3-hydroxyoleyleoyl-CoA) (MAR03228), EC 1.1.1.35, 1.1.1.211
   (S)-3-hydroxyoleyleoyl-CoA + NAD+ -> 3-oxooleoyl-CoA + H+ + NADH  (mitochondria)
   Genes: HSD17B10 and HADHA and HADH

12. acetyl-CoA C-acyltransferase (3-oxooleoyl-CoA) (MAR03229), EC 2.3.1.16, 1.1.1.211
   3-oxooleoyl-CoA + CoA -> 7-hexadecenoyl-CoA + acetyl-CoA  (mitochondria)
   Genes: HADHA and HADHB and ACAA2

13. medium-chain acyl-CoA dehydrogenase (7-hexadecenoyl-CoA) (MAR03230), EC 1.3.8.7, 1.3.8.8, 1.3.8.9, 1.3.99.-
   7-hexadecenoyl-CoA + FAD -> FADH2 + trans,cis-hexadeca-2,7-dienoyl-CoA  (mitochondria)
   Genes: ACADVL or ACADL or ACADM or ACAD9
   Evidence: PMID 1047780, 8973539, 11135616

14. hydroxyacyl-CoA dehydrogenase trifunctional multienzyme complex (MAR03231), EC 4.2.1.17
   H2O + trans,cis-hexadeca-2,7-dienoyl-CoA -> (S)-3-hydroxy-7-hexadecenoyl-CoA  (mitochondria)
   Genes: HADHA
   Evidence: PMID 9920399, 10407780, 9568246, 7923814

15. 3-hydroxyacyl-CoA dehydrogenase ((S)-3-hydroxy-7-hexadecenoyl-CoA) (MAR03232), EC 1.1.1.35, 1.1.1.211
   (S)-3-hydroxy-7-hexadecenoyl-CoA + NAD+ -> 3-oxo-7-hexadecenoyl-CoA + H+ + NADH  (mitochondria)
   Genes: HSD17B10 and HADHA and HADH
   Evidence: PMID 7923814, 8319713, 11427448, 9920399

16. acetyl-CoA C-acyltransferase (3-oxo-7-hexadecenoyl-CoA) (MAR03233), EC 2.3.1.16, 1.1.1.211
   3-oxo-7-hexadecenoyl-CoA + CoA -> 5-tetradecenoyl-CoA + acetyl-CoA  (mitochondria)
   Genes: HADHA and HADHB and ACAA2
   Evidence: PMID 7923814, 9920399, 9568246

17. medium-chain acyl-CoA dehydrogenase (5-tetradecenoyl-CoA) (MAR03234), EC 1.3.8.7, 1.3.8.8, 1.3.8.9, 1.3.99.-
   5-tetradecenoyl-CoA + FAD -> FADH2 + trans,cis-myristo-2,5-dienoyl-CoA  (mitochondria)
   Genes: ACADVL or ACADL or ACADM or ACAD9
   Evidence: PMID 1047780, 8973539, 11135616

18. hydroxyacyl-CoA dehydrogenase trifunctional multienzyme complex (MAR03235), EC 4.2.1.17
   H2O + trans,cis-myristo-2,5-dienoyl-CoA -> cis-(3S)-hydroxytetradec-5-enoyl-CoA  (mitochondria)
   Genes: HADHA
   Evidence: PMID 9568246, 7923814, 9920399, 10407780

19. 3-hydroxyacyl-CoA dehydrogenase (cis-(3S)-hydroxytetradec-5-enoyl-CoA) (MAR03236), EC 1.1.1.35, 1.1.1.211
   cis-(3S)-hydroxytetradec-5-enoyl-CoA + NAD+ -> 3-oxomyrist-5-enoyl-CoA + H+ + NADH  (mitochondria)
   Genes: HSD17B10 and HADHA and HADH
   Evidence: PMID 8319713, 11427448, 9920399, 7923814

20. acetyl-CoA C-acyltransferase (3-oxomyrist-5-enoyl-CoA) (MAR03237), EC 2.3.1.16, 1.1.1.211
   3-oxomyrist-5-enoyl-CoA + CoA -> (3Z)-dodecenoyl-CoA + acetyl-CoA  (mitochondria)
   Genes: HADHA and HADHB and ACAA2
   Evidence: PMID 9920399, 9568246, 7923814

21. 3-cis-Dodecenoyl-CoA delta3-cis-delta2-trans-isomerase (MAR03239), EC 5.3.3.8, 5.3.3.-
   (2E)-dodecenoyl-CoA <-> (3Z)-dodecenoyl-CoA  (mitochondria)
   Genes: ECH1 or ECI1 or ECI2
   Evidence: PMID 8486162

Genes: ACADVL, ACADL, ACADM, ACAD9, HADHA, HSD17B10, HADH, HADHB, ACAA2, ECH1, ECI1, ECI2